Pentose phosphate pathway in Escherichia coli O145 H28 str 4865 96
Subsystem of AGORA2 Escherichia coli O145 H28 str 4865 96, a genome-scale metabolic model of Escherichia coli O145 H28 str 4865 96, version 2.01. It holds 28 reactions and 21 genes.

1. 5-dehydro-D-gluconate reductase, EC 1.1.1.69
   5-Dehydro-D-gluconate + H+ + NADPH <-> D-gluconate + NADP+  (cytosol)
   MetaNetX MNXR7181

2. gluconokinase, EC 2.7.1.12
   ATP + D-gluconate -> 6-Phospho-D-gluconate + ADP + H+  (cytosol)
   Genes: DC23_RS18915
   Rhea 19436; KEGG R01737; MetaNetX MNXR100390

3. 6-phosphogluconate dehydratase, EC 4.2.1.12
   6-Phospho-D-gluconate -> 2-Dehydro-3-deoxy-D-gluconate 6-phosphate + H2O  (cytosol)
   Genes: 1078035.3.1784_2.peg
   MetaNetX MNXR1874

4. 2-dehydro-3-deoxy-phosphogluconate aldolase, EC 4.1.2.14
   2-Dehydro-3-deoxy-D-gluconate 6-phosphate -> Glyceraldehyde 3-phosphate + Pyruvate  (cytosol)

5. 2-Deoxy-D-ribose-5-phosphate acetaldehyde-lyase, EC 4.1.2.4
   2-deoxy-D-ribose 5-phosphate(2-) <-> Acetaldehyde + Glyceraldehyde 3-phosphate  (cytosol)
   Genes: DC23_RS06040
   MetaNetX MNXR50871

6. Transaldolase, EC 2.2.1.2
   Glyceraldehyde 3-phosphate + Sedoheptulose 7-phosphate <-> D-Erythrose 4-phosphate + D-Fructose 6-phosphate  (cytosol)
   Genes: 1078035.3.1061_41.peg or 1078035.3.4022_41.peg or 1078035.3.485_41.peg
   KEGG R01827; MetaNetX MNXR104715

7. Sedoheptulose 1,7-bisphosphate D-glyceraldehyde-3-phosphate-lyase, EC 4.1.2.13
   Sedoheptulose 1,7-bisphosphate <-> Dihydroxyacetone phosphate + D-Erythrose 4-phosphate  (cytosol)
   Genes: DC23_RS09100 or DC23_RS11180
   MetaNetX MNXR2186

8. Transketolase, EC 2.2.1.1
   D-Erythrose 4-phosphate + D-xylulose 5-phosphate(2-) <-> D-Fructose 6-phosphate + Glyceraldehyde 3-phosphate  (cytosol)
   Genes: 1078035.3.4023_42.peg or 1078035.3.4266_42.peg
   KEGG R01830; MetaNetX MNXR104869

9. Transketolase, EC 2.2.1.1
   alpha-D-Ribose 5-phosphate + D-xylulose 5-phosphate(2-) <-> Glyceraldehyde 3-phosphate + Sedoheptulose 7-phosphate  (cytosol)
   Genes: 1078035.3.4023_42.peg or 1078035.3.4266_42.peg
   MetaNetX MNXR104868

10. ATPSedoheptulose 7-phosphate 1-phosphotransferase, EC 2.7.1.11
   ATP + Sedoheptulose 7-phosphate -> ADP + H+ + Sedoheptulose 1,7-bisphosphate  (cytosol)
   Genes: DC23_RS12930
   MetaNetX MNXR4174

11. Phosphogluconate Dehydrogenase, EC 1.1.1.351, 1.1.1.44
   6-Phospho-D-gluconate + NADP+ -> CO2 + NADPH + D-ribulose 5-phosphate(2-)  (cytosol)
   Genes: 1078035.3.2127_18.peg
   Rhea 10119; KEGG R01528; MetaNetX MNXR100389

12. Ribulose 5-Phosphate 3-Epimerase, EC 5.1.3.1
   D-ribulose 5-phosphate(2-) <-> D-xylulose 5-phosphate(2-)  (cytosol)
   Genes: DC23_RS19195
   KEGG R01529; MetaNetX MNXR104083

13. Ribose-5-Phosphate Isomerase, EC 5.3.1.6
   alpha-D-Ribose 5-phosphate <-> D-ribulose 5-phosphate(2-)  (cytosol)
   MetaNetX MNXR104084

14. Deoxyribokinase, EC 2.7.1.15
   ATP + 2-deoxy-D-ribose -> 2-deoxy-D-ribose 5-phosphate(2-) + ADP + H+  (cytosol)
   Genes: DC23_RS07750
   Rhea 30874; KEGG R02750; MetaNetX MNXR97781

15. 2-Deoxy-D-Ribose 1-Phosphate 1, 5-Phosphomutase Ec:5.4.2.7
   2-Deoxy-D-ribose 1-phosphate <-> 2-deoxy-D-ribose 5-phosphate(2-)  (cytosol)
   Genes: DC23_RS06030
   MetaNetX MNXR4396

16. beta-D-Glucose-6-phosphateNADP+ 1-oxoreductase, EC 1.1.1.49
   beta-D-glucose 6-phosphate + NADP+ <-> 6-phospho-D-glucono-1,5-lactone + H+ + NADPH  (cytosol)
   Genes: 1078035.3.1785_46.peg
   MetaNetX MNXR2456

17. 6-Phosphogluconolactonase, EC 3.1.1.31
   6-phospho-D-glucono-1,5-lactone + H2O -> 6-Phospho-D-gluconate + H+  (cytosol)
   Genes: 1078035.3.4688_32.peg
   Rhea 12559; KEGG R02035; MetaNetX MNXR102539

18. glucose 6-phosphate dehydrogenase
   D-Glucose 6-phosphate + NADP+ -> 6-phospho-D-glucono-1,5-lactone + H+ + NADPH  (cytosol)
   Genes: 1078035.3.1785_46.peg

19. Glucose dehydrogenase (ubiquinone-8 as acceptor), periplasmatic
   D-glucose [periplasm] + H2O [periplasm] + Ubiquinone-8 [cytosol] -> D-gluconate [periplasm] + H+ [periplasm] + Ubiquinol-8 [cytosol]

20. beta-D-Glucose:quinone 1-oxoreductase (menaquinone)
   beta D-glucose + Menaquinone 8 <-> Gluconolactone + Menaquinol 8  (cytosol)
   Genes: 1078035.3.605_17.peg

21. beta-D-Glucose:quinone 1-oxoreductase (ubiquinone), irreversible
   beta D-glucose + Ubiquinone-8 -> Gluconolactone + Ubiquinol-8  (cytosol)
   Genes: 1078035.3.605_17.peg

22. L-idonate 5-dehydrogenase, EC 1.1.1.264
   5-Dehydro-D-gluconate + H+ + NADH <-> L-Idonate + NAD+  (cytosol)
   MetaNetX MNXR21918

23. Phosphopentomutase, EC 5.4.2.-, 5.4.2.2, 5.4.2.7
   alpha-D-Ribose 1-phosphate <-> alpha-D-Ribose 5-phosphate  (cytosol)
   Genes: DC23_RS06030
   MetaNetX MNXR103115

24. Phosphoribosylpyrophosphate Synthetase, EC 2.7.6.1
   ATP + alpha-D-Ribose 5-phosphate <-> AMP + H+ + 5-Phospho-alpha-D-ribose 1-diphosphate  (cytosol)
   Genes: DC23_RS02340
   MetaNetX MNXR103215

25. Ribokinase, EC 2.7.1.15
   ATP + D-ribose -> ADP + H+ + alpha-D-Ribose 5-phosphate  (cytosol)
   Genes: DC23_RS07750
   MetaNetX MNXR103431

26. D-Ribulokinase, EC 2.7.1.47
   ATP + D-ribulose -> ADP + H+ + D-ribulose 5-phosphate(2-)  (cytosol)
   Genes: DC23_RS19865

27. L-ribulokinase (L-ribulose), EC 2.7.1.16
   ATP + L-Ribulose -> ADP + H+ + L-Ribulose 5-phosphate  (cytosol)
   Genes: DC23_RS19865
   MetaNetX MNXR5448

28. Xylulokinase, EC 2.7.1.17
   ATP + D-xylulose -> ADP + H+ + D-xylulose 5-phosphate(2-)  (cytosol)
   Genes: DC23_RS18130
   KEGG R01639; MetaNetX MNXR105255